Pyruvate metabolism in Ramlibacter tataouinensis (strain ATCC BAA-407 / DSM 14655 / LMG 21543 / TTB310)
Subsystem of Path2Models BMID000000141592, a genome-scale metabolic model of Ramlibacter tataouinensis (strain ATCC BAA-407 / DSM 14655 / LMG 21543 / TTB310). It holds 44 reactions and 85 genes.
The model assigns no subsystems; reactions are grouped by the KEGG pathway of their KEGG reaction, so a group may be only a fragment of its pathway. Arrows are two-way because the pipeline did not curate directions.

1. Acetyl-CoA:acetyl-CoA C-acetyltransferase (MNXR341_i), EC 2.3.1.16, 2.3.1.9
   CoA + acetoacetyl-CoA(4-) <=> 2 acetyl-CoA(4-)  (intracellular)
   Genes: Rta_05680 or Rta_18100 or Rta_20040
   KEGG R00238

2. acetyl-CoA:enzyme N6-(dihydrolipoyl)lysine S-acetyltransferase (MNXR15075_i), EC 2.3.1.12
   dihydrolipoylprotein + acetyl-CoA(4-) <=> CoA + [Dihydrolipoyllysine-residue acetyltransferase] S-acetyldihydrolipoyllysine  (intracellular)
   Genes: Rta_18680 or Rta_05160 or Rta_10510 or Rta_18670 or Rta_18700 or Rta_18810 or Rta_29510 or Rta_29520
   KEGG R02569

3. R03270 (MNXR59470_i), EC 1.2.4.1
   H(+) + [Dihydrolipoyllysine-residue acetyltransferase] S-acetyldihydrolipoyllysine + Thiamine diphosphate <=> 2-Hydroxyethyl-ThPP + Enzyme N6-(lipoyl)lysine  (intracellular)
   Genes: Rta_05160 or Rta_18670 or Rta_29510 or Rta_29520 or Rta_10510 or Rta_18680 or Rta_18700 or Rta_18810
   KEGG R03270

4. pyruvate:thiamin diphosphate acetaldehydetransferase (decarboxylating) (MNXR59103_i), EC 1.2.4.1, 2.2.1.6, 4.1.1.1
   H(+) + H(+) + pyruvate + Thiamine diphosphate <=> CO(2) + 2-Hydroxyethyl-ThPP  (intracellular)
   Genes: Rta_05160 or Rta_18670 or Rta_29510 or Rta_29520 or Rta_14300 or Rta_16710 or Rta_22950 or Rta_22960 or Rta_23720 or Rta_10510 or Rta_18680 or Rta_18700 or Rta_18810 or MetaCyc_GHCU_534_MONOMER or MetaCyc_GHCU_1921_MONOMER or MetaCyc_GHCU_1922_MONOMER or MetaCyc_GHCU_2766_MONOMER or MetaCyc_GHCU_3026_MONOMER or MetaCyc_GHCU_3027_MONOMER
   KEGG R00014

5. GTP:oxaloacetate carboxy-lyase (adding GTP;phosphoenolpyruvate-forming) (MNXR55831_i), EC 4.1.1.32
   H(+) + oxaloacetate + GTP <=> CO(2) + GDP(2-) + phosphoenolpyruvate  (intracellular)
   Genes: Rta_01270 or Rta_28690 or MetaCyc_GHCU_131_MONOMER or MetaCyc_GHCU_2943_MONOMER
   KEGG R00431

6. ITP:oxaloacetate carboxy-lyase (adding ITP; phosphoenolpyruvate-forming) (MNXR57656_i), EC 4.1.1.32, 4.1.1.49
   H(+) + CO(2) + phosphoenolpyruvate + IDP <=> ITP(3-) + oxaloacetate  (intracellular)
   Genes: Rta_01270 or Rta_28690
   KEGG R00726

7. (S)-malate:NAD+ oxidoreductase (MNXR3464_i), EC 1.1.1.299, 1.1.1.37, 1.1.1.38
   H(+) + NADH(2-) + oxaloacetate <=> NAD(+) + (S)-malate  (intracellular)
   Genes: Rta_28060
   KEGG R00342

8. (S)-malate hydro-lyase (fumarate-forming) (MNXR2338_i), EC 4.2.1.2
   H2O + fumarate(2-) <=> (S)-malate  (intracellular)
   Genes: Rta_15830 or Rta_15850 or MetaCyc_GHCU_1633_MONOMER or MetaCyc_GHCU_1635_MONOMER
   KEGG R01082

9. (S)-Malate:NADP+ oxidoreductase(oxaloacetate-decarboxylating) (MNXR3471_i), EC 1.1.1.38, 1.1.1.39, 1.1.1.40, 4.1.1.3
   CO(2) + pyruvate + NADPH <=> NADP(+) + (S)-malate  (intracellular)
   Genes: Rta_37850 or MetaCyc_GHCU_930_MONOMER or MetaCyc_GHCU_1283_MONOMER or MetaCyc_GHCU_1285_MONOMER or MetaCyc_GHCU_2880_MONOMER or MetaCyc_GHCU_3886_MONOMER
   KEGG R00216

10. acetyl-CoA:glyoxylate C-acetyltransferase (thioester-hydrolysing, carboxymethyl-forming) (MNXR3388_i), EC 2.3.3.9, 4.1.3.2
   H2O + acetyl-CoA(4-) + glyoxylate <=> H(+) + CoA + (S)-malate  (intracellular)
   Genes: Rta_02700 or MetaCyc_GHCU_276_MONOMER
   KEGG R00472

11. (S)-malate:NAD+ oxidoreductase (decarboxylating) (MNXR3470_i), EC 1.1.1.38, 1.1.1.39, 1.1.1.40, 4.1.1.3
   NAD(+) + (S)-malate <=> NADH(2-) + CO(2) + pyruvate  (intracellular)
   Genes: Rta_37850 or MetaCyc_GHCU_930_MONOMER or MetaCyc_GHCU_1283_MONOMER or MetaCyc_GHCU_1285_MONOMER or MetaCyc_GHCU_2880_MONOMER or MetaCyc_GHCU_3886_MONOMER
   KEGG R00214

12. phosphate:oxaloacetate carboxy-lyase (adding phosphate;phosphoenolpyruvate-forming) (MNXR4381_i), EC 4.1.1.31
   H(+) + oxaloacetate + phosphate <=> CO(2) + H2O + phosphoenolpyruvate  (intracellular)
   Genes: Rta_28690 or Rta_01270
   KEGG R00345

13. pyruvate:ubiquinone oxidoreductase (MNXR35807_i), EC 1.2.5.1
   H2O + pyruvate + Ubiquinone <=> CO(2) + acetate + Ubiquinol  (intracellular)
   Genes: Rta_26940
   KEGG R03145

14. Acetaldehyde:NAD+ oxidoreductase (MNXR657_i), EC 1.17.1.4, 1.2.1.18, 1.2.1.19, 1.2.1.21, 1.2.1.22, 1.2.1.24, 1.2.1.28, 1.2.1.3, 1.2.1.31, 1.2.1.32, 1.2.1.36, 1.2.1.39, 1.2.1.41, 1.2.1.46, 1.2.1.47, 1.2.1.48, 1.2.1.5, 1.2.1.69, 1.2.1.8, 1.5.1.12
   H2O + acetaldehyde + NAD(+) <=> 2 H(+) + NADH(2-) + acetate  (intracellular)
   Genes: Rta_23090 or MetaCyc_GHCU_310_MONOMER or MetaCyc_GHCU_2375_MONOMER
   KEGG R00710

15. ATP:acetate adenylyltransferase (MNXR56306_i), EC 6.2.1.1
   H(+) + acetate + ATP <=> diphosphate(3-) + acetyl AMP  (intracellular)
   Genes: Rta_10430 or Rta_15940
   KEGG R00316

16. acetyl adenylate:CoA acetyltransferase (MNXR56276_i), EC 6.2.1.1
   H(+) + AMP + acetyl-CoA(4-) <=> CoA + acetyl AMP  (intracellular)
   Genes: Rta_10430 or Rta_15940
   KEGG R00236

17. diphosphate:oxaloacetate carboxy-lyase (transphosphorylating;phosphoenolpyruvate-forming) (MNXR6073_i), EC 4.1.1.38
   CO(2) + phosphoenolpyruvate + phosphate <=> diphosphate(3-) + oxaloacetate  (intracellular)
   Genes: MetaCyc_GHCU_131_MONOMER or MetaCyc_GHCU_2943_MONOMER
   KEGG R00346

18. (S)-Lactate:oxaloacetate oxidoreductase (MNXR6946_i), EC 1.1.99.7
   pyruvate + (S)-malate <=> (S)-lactate + oxaloacetate  (intracellular)
   Genes: Rta_27130 or Rta_28850
   KEGG R01447

19. (S)-Lactate:ferricytochrome-c 2-oxidoreductase (MNXR3190_i), EC 1.1.2.3
   2 H(+) + pyruvate + 2 ferrocytochrome c <=> (S)-lactate + 2 ferricytochrome c  (intracellular)
   Genes: Rta_27130 or Rta_28850
   KEGG R00196

20. (R)-Lactate:ferricytochrome-c 2-oxidoreductase (MNXR1397_i), EC 1.1.2.4
   2 H(+) + pyruvate + 2 ferrocytochrome c <=> 2 ferricytochrome c + (R)-lactate  (intracellular)
   Genes: Rta_00850
   KEGG R00197

21. (R)-S-Lactoylglutathione hydrolase (MNXR2772_i), EC 3.1.2.6
   H(+) + (R)-lactate + glutathione <=> (R)-S-lactoylglutathionate(1-) + H2O  (intracellular)
   Genes: Rta_23230 or MetaCyc_GHCU_2389_MONOMER
   KEGG R01736

22. (R)-S-Lactoylglutathione methylglyoxal-lyase (isomerizing) (MNXR3231_i), EC 4.4.1.5
   methylglyoxal + glutathione <=> (R)-S-lactoylglutathionate(1-)  (intracellular)
   Genes: Rta_11380 or Rta_18280 or MetaCyc_GHCU_481_MONOMER or MetaCyc_GHCU_1175_MONOMER or MetaCyc_GHCU_2504_MONOMER
   KEGG R02530

23. (R)-Lactate:NAD+ oxidoreductase (MNXR3212_i), EC 1.1.1.28
   H(+) + NADH(2-) + pyruvate <=> (R)-lactate + NAD(+)  (intracellular)
   Genes: MetaCyc_GHCU_87_MONOMER or MetaCyc_GHCU_1495_MONOMER
   KEGG R00704

24. enzyme N6-(dihydrolipoyl)lysine:NAD+ oxidoreductase (MNXR60456_i), EC 1.8.1.4
   H(+) + NADH(2-) + Enzyme N6-(lipoyl)lysine <=> dihydrolipoylprotein + NAD(+)  (intracellular)
   Genes: Rta_10510 or Rta_18700 or Rta_18810 or Rta_18790 or Rta_18800 or Rta_10480 or Rta_10490 or Rta_10500 or Rta_05160 or Rta_18670 or Rta_18680 or Rta_29510 or Rta_29520
   KEGG R07618

25. (R)-Lactaldehyde:NAD+ oxidoreductase (MNXR646_i), EC 1.1.1.21, 1.1.1.78, 1.1.1.79
   H(+) + NADH(2-) + methylglyoxal <=> NAD(+) + (R)-lactaldehyde  (intracellular)
   Genes: Rta_06660
   KEGG R02527

26. (S)-Lactate:NAD+ oxidoreductase (MNXR3215_i), EC 1.1.1.27
   H(+) + NADH(2-) + pyruvate <=> (S)-lactate + NAD(+)  (intracellular)
   Genes: Rta_27130 or Rta_28850 or MetaCyc_GHCU_930_MONOMER or MetaCyc_GHCU_2786_MONOMER or MetaCyc_GHCU_2959_MONOMER
   KEGG R00703

27. (S)-lactaldehyde:NAD+ oxidoreductase (MNXR3204_i), EC 1.2.1.-, 1.2.1.21, 1.2.1.22
   H2O + (S)-lactaldehyde + NAD(+) <=> 2 H(+) + NADH(2-) + (S)-lactate  (intracellular)
   KEGG R01446

28. acetaldehyde:NAD+ oxidoreductase (CoA-acetylating) (MNXR353_i), EC 1.2.1.10
   H(+) + NADH(2-) + acetyl-CoA(4-) <=> CoA + acetaldehyde + NAD(+)  (intracellular)
   Genes: MetaCyc_GHCU_2375_MONOMER
   KEGG R00228

29. Acetaldehyde:NADP+ oxidoreductase (MNXR658_i), EC 1.2.1.3, 1.2.1.4, 1.2.1.5
   H2O + NADP(+) + acetaldehyde <=> 2 H(+) + acetate + NADPH  (intracellular)
   Genes: Rta_23090
   KEGG R00711

30. Acetate:CoA ligase (ADP-forming) (MNXR9724_i), EC 6.2.1.13
   CoA + acetate + ATP <=> acetyl-CoA(4-) + ADP + phosphate  (intracellular)
   Genes: Rta_10430 or Rta_15940 or MetaCyc_GHCU_1077_MONOMER
   KEGG R00229

31. acetyl-CoA:3-methyl-2-oxobutanoate C-acetyltransferase (thioester-hydrolysing, carboxymethyl-forming) (MNXR3135_i), EC 2.3.3.13, 4.1.3.12
   H2O + acetyl-CoA(4-) + 3-methyl-2-oxobutanoate <=> H(+) + CoA + (2S)-2-isopropylmalate(2-)  (intracellular)
   Genes: Rta_22910 or Rta_22920 or MetaCyc_GHCU_2357_MONOMER
   KEGG R01213

32. Acetyl-CoA:carbon-dioxide ligase (ADP-forming) (MNXR358_i), EC 6.4.1.2
   H(+) + malonyl-CoA(5-) + ADP + phosphate <=> acetyl-CoA(4-) + ATP + bicarbonate  (intracellular)
   Genes: Rta_09980 or Rta_09990 or Rta_15420 or Rta_28240
   KEGG R00742

33. Pyruvate:carbon-dioxide ligase (ADP-forming) (MNXR4112_i), EC 6.4.1.1
   pyruvate + ATP + bicarbonate <=> H(+) + oxaloacetate + ADP + phosphate  (intracellular)
   Genes: MetaCyc_GHCU_1031_MONOMER
   KEGG R00344

34. ATP:oxaloacetate carboxy-lyase (transphosphorylating;phosphoenolpyruvate-forming) (MNXR4383_i), EC 4.1.1.49
   CO(2) + ADP + phosphoenolpyruvate <=> ATP + oxaloacetate  (intracellular)
   Genes: Rta_01270 or Rta_28690 or MetaCyc_GHCU_131_MONOMER or MetaCyc_GHCU_2943_MONOMER
   KEGG R00341

35. (S)-malate:NADP+ oxidoreductase (MNXR3468_i), EC 1.1.1.299, 1.1.1.82
   H(+) + oxaloacetate + NADPH <=> NADP(+) + (S)-malate  (intracellular)
   Genes: Rta_28060 or MetaCyc_GHCU_930_MONOMER or MetaCyc_GHCU_1283_MONOMER or MetaCyc_GHCU_1285_MONOMER or MetaCyc_GHCU_2880_MONOMER
   KEGG R00343

36. oxaloacetate carboxy-lyase (pyruvate-forming) (MNXR3932_i), EC 1.1.1.38, 1.1.1.40, 4.1.1.-, 4.1.1.3
   H(+) + oxaloacetate <=> CO(2) + pyruvate  (intracellular)
   Genes: MetaCyc_GHCU_2547_MONOMER
   KEGG R00217, R00219

37. pyruvate:ferredoxin 2-oxidoreductase (CoA-acetylating) (MNXR56605_i), EC 1.2.7.-, 1.2.7.1
   H(+) + CO(2) + reduced ferredoxin + acetyl-CoA(4-) <=> CoA + oxidized ferredoxin + pyruvate  (intracellular)
   Genes: Rta_05160 or Rta_10510 or Rta_18670 or Rta_18680 or Rta_18700 or Rta_18810 or Rta_29510 or Rta_29520
   KEGG R01196

38. ATP:pyruvate 2-O-phosphotransferase (MNXR4545_i), EC 2.7.1.40
   pyruvate + ATP <=> H(+) + ADP + phosphoenolpyruvate  (intracellular)
   Genes: Rta_36840 or Rta_18900 or Rta_24170 or MetaCyc_GHCU_3786_MONOMER
   KEGG R00200

39. ATP:pyruvate,water phosphotransferase (MNXR4414_i), EC 2.7.9.2
   H2O + pyruvate + ATP <=> 2 H(+) + AMP + phosphoenolpyruvate + phosphate  (intracellular)
   Genes: Rta_24170 or Rta_36840 or MetaCyc_GHCU_2483_MONOMER
   KEGG R00199

40. NTP:pyruvate O2-phosphotransferase (MNXR15015_i), EC 2.7.1.40
   pyruvate + ribonucleoside triphosphate <=> ribonucleoside diphosphate + phosphoenolpyruvate  (intracellular)
   Genes: Rta_36840 or Rta_24170
   KEGG R02320

41. Acetyl-CoA:formate C-acetyltransferase (MNXR4175_i), EC 1.97.1.4, 2.3.1.54
   CoA + pyruvate <=> acetyl-CoA(4-) + formate  (intracellular)
   Genes: Rta_05160 or Rta_10510 or Rta_18670 or Rta_18680 or Rta_18700 or Rta_18810 or Rta_29510 or Rta_29520
   KEGG R00212

42. acetyl-CoA:phosphate acetyltransferase (MNXR4502_i), EC 2.3.1.8
   CoA + acetyl phosphate(2-) <=> acetyl-CoA(4-) + phosphate  (intracellular)
   Genes: MetaCyc_GHCU_3886_MONOMER
   KEGG R00230

43. ATP:acetate phosphotransferase (MNXR390_i), EC 2.7.2.1, 2.7.2.15
   acetyl phosphate(2-) + ADP <=> acetate + ATP  (intracellular)
   KEGG R00315

44. Succinate:ubiquinone oxidoreductase (MNXR35686_i), EC 1.3.5.1
   succinate(2-) + Ubiquinone <=> Ubiquinol + fumarate(2-)  (intracellular)
   Genes: Rta_18430 or Rta_28080 or Rta_28090 or Rta_28100 or Rta_28110
   KEGG R02164